One subsystem of AGORA2 Escherichia coli KTE156, a genome-scale metabolic model of Escherichia coli KTE156, version 2.01: 27 reactions and 48 genes.

reaction | equation | compartment | EC | gene rule | PMID
2-O-alpha-mannosyl-6-phosphate-D-glycerate hydrolase | Water + 2(alpha-D-Mannosyl-6-phosphate)-D-glycerate ⇌ D-glycerate + D-Mannose 6-phosphate | cytosol | - | WP_000648976.1 | -
Mannose-6-Phosphate Isomerase | D-Mannose 6-phosphate ⇌ D-Fructose 6-phosphate | cytosol | 5.3.1.8 | A31A_RS11800 or WP_001170664.1 or A31A_RS09565 | -
ADP:D-fructose-6-phosphate 1-phosphotransferase | ADP + D-Fructose 6-phosphate ⇌ AMP + D-Fructose 1,6-bisphosphate + proton | cytosol | - | WP_001300603.1 or WP_000621656.1 or A31A_RS01050 | -
mannitol-1-phosphate 5-dehydrogenase | D-Mannitol 1-phosphate + Nicotinamide adenine dinucleotide ⇌ D-Fructose 6-phosphate + proton + Nicotinamide adenine dinucleotide - reduced | cytosol | 1.1.1.17 | (A31A_RS01900 or WP_071524900.1 or WP_000645427.1 or WP_071525045.1 or WP_071594583.1) or (WP_071525045.1 or WP_071594583.1 or A31A_RS01900 or WP_071524900.1 or WP_000645427.1) | -
sorbitol-6-phosphate dehydrogenase | Nicotinamide adenine dinucleotide + D-Sorbitol 6-phosphate ⇌ D-Fructose 6-phosphate + proton + Nicotinamide adenine dinucleotide - reduced | cytosol | 1.1.1.140 | A31A_RS06360 or A31A_RS06360 | -
Phosphomannomutase | D-Mannose 1-phosphate ⇌ D-Mannose 6-phosphate | cytosol | 5.4.2.8 | A31A_RS09570 | -
ATP:erythritol 4-phosphotransferase | ATP + Erythritol ⇌ ADP + D-Erythritol 4-phosphate | cytosol | - | A31A_RS00215 or WP_000136788.1 | -
Fructose-2, 6-Bisphosphate 2-Phosphatase | beta-D-fructofuranose 2,6-bisphosphate(4-) + Water → D-Fructose 6-phosphate + hydrogenphosphate | cytosol | 3.1.3.46 | A31A_RS17000 | -
L-fucose isomerase | L-fucose ⇌ L-fuculose | cytosol | 5.3.1.25 | WP_000724153.1 or A31A_RS05865 | -
L-fuculokinase | ATP + L-fuculose → ADP + L-Fuculose 1-phosphate + proton | cytosol | 2.7.1.51 | A31A_RS05860 or WP_000808392.1 | -
L-fuculose 1-phosphate aldolase | L-Fuculose 1-phosphate ⇌ Dihydroxyacetone phosphate + (S)-lactaldehyde | cytosol | 4.1.2.17 | (A31A_RS05875 or A31A_RS19630) or A31A_RS04235 | -
D-Fructose 1-Phosphate D-Glyceraldehyde-3-Phosphate-Lyase | D-Fructose 1-phosphate ⇌ Dihydroxyacetone phosphate + D-Glyceraldehyde | cytosol | 4.1.2.13 | A31A_RS05230 or WP_000440781.1 | -
Rhamnulose-1-phosphate aldolase | L-Rhamnulose 1-phosphate ⇌ Dihydroxyacetone phosphate + (S)-lactaldehyde | cytosol | 4.1.2.19 | WP_001179745.1 or A31A_RS00330 | -
Triokinase | ATP + D-Glyceraldehyde → ADP + Glyceraldehyde 3-phosphate + proton | cytosol | 2.7.1.28 | WP_001333621.1 or A31A_RS16840 | -
Fucokinase | ATP + L-fucose → ADP + L-Fucose 1-phosphate + proton | cytosol | 2.7.1.52 | A31A_RS08880 or WP_000091263.1 | -
Hexokinase (D-Mannose:ATP) | ATP + D-Mannose → ADP + proton + D-Mannose 6-phosphate | cytosol | 2.7.1.1, 2.7.1.7 | - | -
Mannose-1-Phosphate Guanylyltransferase (GDP) | GDP + proton + D-Mannose 1-phosphate → GDP-alpha-D-mannose(2-) + hydrogenphosphate | cytosol | 2.7.7.22 | A31A_RS09565 or A31A_RS09565 | -
GDP-D-Mannose Dehydratase | GDP-alpha-D-mannose(2-) → GDP-4-dehydro-6-deoxy-alpha-D-mannose(2-) + Water | cytosol | 4.2.1.47 | WP_001572843.1 or A31A_RS09545 | -
GDP-L-Fucose Synthase | GDP-4-dehydro-6-deoxy-alpha-D-mannose(2-) + proton + Nicotinamide adenine dinucleotide phosphate - reduced → GDP-L-fucose(2-) + Nicotinamide adenine dinucleotide phosphate | cytosol | 1.1.1.271 | A31A_RS09550 | -
Alpha-galactosidase (EC 3.2.1.22) | Water + mannotriose (beta-1,4) ⇌ D-Galactose + Melibiose | cytosol | 3.2.1.22 | A31A_RS20530 | -
mannitol 1 phosphatase | Water + D-Mannitol 1-phosphate → D-Mannitol + hydrogenphosphate | cytosol | - | A31A_RS14600 | -
L-rhamnose isomerase | L-Rhamnose ⇌ L-Rhamnulose | cytosol | 5.3.1.14 | (A31A_RS00325 or WP_001311268.1) or (A31A_RS00325 or WP_001311268.1) | -
rhamnulokinase | ATP + L-Rhamnulose → ADP + proton + L-Rhamnulose 1-phosphate | cytosol | 2.7.1.5 | WP_000144059.1 or A31A_RS00320 | -
salicylaldehyde:NAD+ oxidoreductase | Water + Nicotinamide adenine dinucleotide + Salicylaldehyde ⇌ 2 proton + Nicotinamide adenine dinucleotide - reduced + Salicylic acid, o-Hydroxybenzoic acid | cytosol | - | A31A_RS02730 or WP_000799956.1 | -
xylose isomerase | D-glucose ⇌ D-Fructose | cytosol | 5.3.1.5 | (A31A_RS02060 or WP_001149591.1) or (A31A_RS21020 or WP_000789986.1) | -
Hexokinase (D-Fructose:ATP) | ATP + D-Fructose → ADP + D-Fructose 6-phosphate + proton | cytosol | 2.7.1.1, 2.7.1.4 | - | -
Ketohexokinase | ATP + D-Fructose → ADP + D-Fructose 1-phosphate + proton | cytosol | 2.7.1.3 | A31A_RS21265 | -

Genes: WP_001300603.1, WP_000621656.1, A31A_RS01050, WP_000648976.1, A31A_RS00215, WP_000136788.1, A31A_RS05230, WP_000440781.1, A31A_RS17000, WP_000724153.1, A31A_RS05865, A31A_RS05860, WP_000808392.1, A31A_RS05875, A31A_RS19630, A31A_RS04235, A31A_RS08880, WP_000091263.1, A31A_RS09550, WP_001572843.1, A31A_RS09545, A31A_RS21265, A31A_RS01900, WP_071524900.1, WP_000645427.1, WP_071525045.1, WP_071594583.1, A31A_RS09565, A31A_RS11800, WP_001170664.1, A31A_RS20530, A31A_RS14600, A31A_RS09570, A31A_RS00325, WP_001311268.1, WP_000144059.1, A31A_RS00320, WP_001179745.1, A31A_RS00330, A31A_RS06360, A31A_RS02730, WP_000799956.1, WP_001333621.1, A31A_RS16840, A31A_RS02060, WP_001149591.1, A31A_RS21020, WP_000789986.1

Subsystem: Fructose and mannose metabolism